One subsystem of ModelinRefCondition_pgp160_c (bgoli/cbmpy-dev), a genome-scale metabolic model of an organism or community that the file does not name: 6 reactions.
The model file names no subsystems; reactions are grouped by the subsystem or pathway that their identifiers have in BiGG, VMH, KEGG or MetaCyc, so a group may be only a fragment of its pathway.

1. adenylyl-sulfate kinase, EC 2.7.1.25
   ATP + Adenosine 5'-phosphosulfate => ADP + H+ + 3'-Phosphoadenylyl sulfate  (cytosol)

2. phosphoadenylyl-sulfate reductase (thioredoxin), EC 1.8.4.8
   3'-Phosphoadenylyl sulfate + Reduced thioredoxin => 2 H+ + Adenosine 3',5'-bisphosphate + Sulfite + Oxidized thioredoxin  (cytosol)

3. 3',5'-bisphosphate nucleotidase, EC 3.1.3.7, 3.1.3.97
   H2O + Adenosine 3',5'-bisphosphate => Phosphate + AMP  (cytosol)

4. Alanyl aminopeptidase (cys-gly), EC 3.4.11.1, 3.4.11.2, 3.4.11.23
   Cys-Gly + H2O => Glycine + L-Cysteine  (cytosol)

5. cysteine transaminase, EC 2.6.1.1, 2.6.1.3
   2-Oxoglutarate + L-Cysteine <=> L-Glutamate + Mercaptopyruvate  (cytosol)

6. cysteine synthase, EC 2.5.1.47, 2.5.1.65
   O-Acetyl-L-serine + Hydrogen sulfide => H+ + Acetate + L-Cysteine  (cytosol)

Subsystem: Cysteine Metabolism